Path2Models BMID000000140308: Valine, leucine and isoleucine degradation
Organism: Leptospira borgpetersenii serovar Hardjo-bovis (strain JB197)
19 reactions and 19 genes.
The model assigns no subsystems; reactions are grouped by the KEGG pathway of their KEGG reaction, so a group may be only a fragment of its pathway. Arrows are two-way because the pipeline did not curate directions.

- CoA + acetoacetyl-CoA(4-) <=> 2 acetyl-CoA(4-) in the intracellular. Acetyl-CoA:acetyl-CoA C-acetyltransferase (EC 2.3.1.16, 2.3.1.9), encoded by LBJ_2862 or LBJ_2901.
- H(+) + isovaleryl-CoA + FAD <=> H(+) + FADH2 + 3-methylbut-2-enoyl-CoA in the intracellular. 3-methylbutanoyl-CoA:(acceptor) 2,3-oxidoreductase (EC 1.3.8.4, 1.3.8.7, 1.3.99.10, 1.3.99.3), encoded by LBJ_2429 or LBJ_1583 or LBJ_2860.
- H2O + 3-methylbut-2-enoyl-CoA <=> 3-hydroxyisovaleryl-CoA in the intracellular. 3-Hydroxyisopentyl-CoA hydro-lyase (EC 4.2.1.17), encoded by LBJ_0289.
- H2O + 2-methylbut-2-enoyl-CoA <=> (2S,3S)-3-hydroxy-2-methylbutanoyl-CoA(4-) in the intracellular. (2S,3S)-3-Hydroxy-2-methylbutanoyl-CoA hydro-liase (EC 4.2.1.17), encoded by LBJ_0289.
- succinyl-CoA(5-) <=> (R)-methylmalonyl-CoA(5-) in the intracellular. (R)-Methylmalonyl-CoA CoA-carbonylmutase (EC 5.4.99.2), encoded by LBJ_2060 or LBJ_4126 or LBJ_4127.
- H2O + methacrylyl-CoA <=> (S)-3-hydroxyisobutyryl-CoA in the intracellular. (S)-3-Hydroxyisobutyryl-CoA hydro-lyase (EC 4.2.1.17), encoded by LBJ_0289.
- AH2 + methacrylyl-CoA <=> isobutyryl-CoA + an oxidized electron acceptor in the intracellular. 2-methylpropanoyl-CoA:(acceptor) 2,3-oxidoreductase (EC 1.3.8.1, 1.3.8.7, 1.3.99.-, 1.3.99.12), encoded by LBJ_1583 or LBJ_2860.
- AH2 + 2-methylbut-2-enoyl-CoA <=> 2-methylbutanoyl-CoA + an oxidized electron acceptor in the intracellular. (S)-2-methylbutanoyl-CoA:acceptor 2,3-oxidoreductase (EC 1.3.8.1, 1.3.8.7, 1.3.99.12, 1.3.99.2, 1.3.99.3), encoded by LBJ_1583 or LBJ_2860.
- dihydrolipoylprotein + 2-methylbutanoyl-CoA <=> CoA + [Dihydrolipoyllysine-residue (2-methylpropanoyl)transferase] S-(2-methylbutanoyl)dihydrolipoyllysine in the intracellular. (S)-2-methylbutanoyl-CoA:enzyme N6-(dihydrolipoyl)lysine S-(2-methylbutanoyl)transferase (EC 2.3.1.168), encoded by LBJ_1895 or LBJ_2037 or LBJ_2124.
- H(+) + [Dihydrolipoyllysine-residue (2-methylpropanoyl)transferase] S-(2-methylbutanoyl)dihydrolipoyllysine + Thiamine diphosphate <=> 2-Methyl-1-hydroxybutyl-TPP + Enzyme N6-(lipoyl)lysine in the intracellular. R07604 (EC 1.2.4.4), encoded by LBJ_1895 or LBJ_2037 or LBJ_2124.
- 2 H(+) + (S)-3-methyl-2-oxovalerate + Thiamine diphosphate <=> CO(2) + 2-Methyl-1-hydroxybutyl-TPP in the intracellular. R07603 (EC 1.2.4.4), encoded by LBJ_1895 or LBJ_2037 or LBJ_2124.
- H(+) + NADH(2-) + Enzyme N6-(lipoyl)lysine <=> dihydrolipoylprotein + NAD(+) in the intracellular. enzyme N6-(dihydrolipoyl)lysine:NAD+ oxidoreductase (EC 1.8.1.4), encoded by LBJ_1895 or LBJ_2037 or LBJ_2124 or LBJ_2123 or LBJ_2125 or LBJ_1966 or LBJ_1967 or LBJ_1968.
- H2O + NAD(+) + (S)-methylmalonate semialdehyde <=> 2 H(+) + NADH(2-) + methylmalonate(2-) in the intracellular. (S)-Methylmalonate semialdehyde:NAD+ oxidoreductase (EC 1.2.1.3), encoded by LBJ_0465.
- H(+) + NADH(2-) + NH4(+) + 4-methyl-2-oxopentanoate <=> L-leucine zwitterion + H2O + NAD(+) in the intracellular. L-leucine:NAD+ oxidoreductase (deaminating) (EC 1.4.1.9), encoded by LBJ_0002.
- 4-methyl-2-oxopentanoate + L-glutamate <=> L-leucine zwitterion + 2-oxoglutarate in the intracellular. L-Leucine:2-oxoglutarate aminotransferase (EC 2.6.1.42, 2.6.1.6, 2.6.1.67), encoded by LBJ_0002.
- 3-methyl-2-oxobutanoate + L-glutamate <=> L-valine zwitterion + 2-oxoglutarate in the intracellular. L-Valine:2-oxoglutarate aminotransferase (EC 2.6.1.42, 2.6.1.6), encoded by LBJ_0002.
- 2-oxoglutarate + L-isoleucine zwitterion <=> (S)-3-methyl-2-oxovalerate + L-glutamate in the intracellular. L-Isoleucine:2-oxoglutarate aminotransferase (EC 2.6.1.42, 2.6.1.67), encoded by LBJ_0002.
- H2O + L-isoleucine zwitterion + dioxygen <=> NH4(+) + hydrogen peroxide + (S)-3-methyl-2-oxovalerate in the intracellular. L-Isoleucine:oxygen oxidoreductase (deaminating) (EC 1.4.3.2), encoded by LBJ_0002.
- H(+) + NADH(2-) + NH4(+) + 3-methyl-2-oxobutanoate <=> L-valine zwitterion + H2O + NAD(+) in the intracellular. L-Valine:NAD+ oxidoreductase(deaminating) (EC 1.4.1.23, 1.4.1.9), encoded by LBJ_0002.